Organism: Saccharomyces cerevisiae S288C
Source: YMDB

## Reactions of these enzymes among the pathway's metabolites
1. PA(10:0/14:1(9Z)) + Hydrogen Ion + Cytidine triphosphate => Pyrophosphate + CDP-DG(10:0/14:1(9Z)); enzyme: Phosphatidate cytidylyltransferase (CDS1), Phosphatidate cytidylyltransferase, mitochondrial (TAM41)
2. CDP-DG(10:0/14:1(9Z)) + Glycerol 3-phosphate => PGP(16:0/16:0) + Hydrogen Ion + Cytidine monophosphate; enzyme: CDP-diacylglycerol--glycerol-3-phosphate 3-phosphatidyltransferase (PGS1)
3. PGP(16:0/16:0) + water => phosphate + PG(16:0/16:0); enzyme: Phosphatidylglycerophosphatase GEP4, mitochondrial (GEP4)
4. PG(16:0/16:0) + CDP-DG(14:1(11Z)/28:1(9Z)) => Cytidine monophosphate + Hydrogen Ion + CL(10:0/14:1(9Z)/14:1(11Z)/28:1(9Z)); enzyme: Cardiolipin synthase (CRD1)
5. CL(10:0/14:1(9Z)/14:1(11Z)/28:1(9Z)) => 1-MLCL(0:0/16:0/16:0/16:0); enzyme: Cld1p (N1P9W4)
6. 2-MLCL(16:0/16:0/16:0/0:0) => CL(10:0/14:1(9Z)/14:1(11Z)/28:1(9Z)); enzyme: Taz1p (N1NWI7)

## Proteins
Probable 1-acyl-sn-glycerol-3-phosphate acyltransferase (SLC1, YDL052C, P33333); Glycerol-3-phosphate O-acyltransferase 1 (GPT1, YBL011W, P32784); Glycerol-3-phosphate O-acyltransferase 2 (GPT2, YKR067W, P36148); Lysophospholipid acyltransferase (ALE1, YOR175C, Q08548); CDP-diacylglycerol--glycerol-3-phosphate 3-phosphatidyltransferase (PGS1, YCL004W, P25578); Phosphatidate cytidylyltransferase (CDS1, YBR029C, P38221); Cardiolipin synthase (CRD1, YDL142C, Q07560); Lipase 5 (TGL5, YOR081C, Q12043); Lipase 4 (TGL4, YKR089C, P36165); Phosphatidylglycerophosphatase GEP4, mitochondrial (GEP4, YHR100C, P38812); Taz1p (N1NWI7); Cld1p (N1P9W4); Mitochondrial distribution and morphology protein 35 (MDM35, YKL053C-A, O60200); Mitochondrial distribution and morphology protein 10 (MDM10, YAL010C, P18409); Maintenance of mitochondrial morphology protein 1 (MMM1, YLL006W, P41800); Mitochondrial distribution and morphology protein 34 (MDM34, YGL219C, P53083); Phosphatidate cytidylyltransferase, mitochondrial (TAM41, YGR046W, P53230); Protein UPS1, mitochondrial (UPS1, YLR193C, Q05776); Lysophosphatidic acid:oleoyl-CoA acyltransferase 1 (LOA1, YPR139C, Q06508); Mitochondrial distribution and morphology protein 12 (MDM12, YOL009C, Q92328)

## Metabolites
Coenzyme A; Glycerol 3-phosphate; Pyrophosphate; LPA(16:0/0:0); Cytidine triphosphate; Palmityl-CoA; Dihydroxyacetone phosphate; Cytidine monophosphate; NADPH; NADP; hexadec-2-enoyl-CoA; palmitoyl-CoA; hydron; water; phosphate; PA(16:0/16:1(9Z)); CL(10:0/14:1(9Z)/14:1(11Z)/28:1(9Z)); 1-MLCL(0:0/16:0/16:0/16:0); 2-MLCL(16:0/16:0/16:0/0:0); CDP-DG(10:0/14:1(9Z)); CDP-DG(14:1(11Z)/28:1(9Z)); PA(10:0/14:1(9Z)); PGP(16:0/16:0); PG(16:0/16:0); Glycerone phosphate

Pathway: Cardiolipin Biosynthesis CL(10:0/14:1(9Z)/14:1(11Z)/28:1(9Z)) (PW004523)